Biotin metabolism in Helicobacter pylori NAK7
Subsystem of AGORA2 Helicobacter pylori NAK7, a genome-scale metabolic model of Helicobacter pylori NAK7, version 2.01. It holds 11 reactions and 9 genes.
Reactions are grouped by the subsystem they have in other AGORA2 strains.

1. 8-amino-7-oxononanoate synthase (AOXSr), EC 2.3.1.47
   L-alanine + H+ + Pimeloyl-CoA <-> 8-Amino-7-oxononanoate + CO2 + CoA  (cytoplasm)

2. adenosylmethionine-8-amino-7-oxononanoate transaminase (AMAOTr), EC 2.6.1.62
   8-Amino-7-oxononanoate + S-Adenosyl-L-methionine <-> S-Adenosyl-4-methylthio-2-oxobutanoate + 7,8-Diaminononanoate  (cytoplasm)
   Genes: 1282880.3.960.peg

3. dethiobiotin synthase (DBTS), EC 6.3.3.3
   ATP + CO2 + 7,8-Diaminononanoate -> ADP + Dethiobiotin + 3 H+ + phosphate  (cytoplasm)
   Genes: 1282880.3.1259.peg

4. Biotin synthase (BTS4), EC 2.8.1.6
   S-Adenosyl-L-methionine + Dethiobiotin + Sulfur -> Biotin + 5-Deoxyadenosine + H+ + L-methionine  (cytoplasm)
   Genes: 1282880.3.1479.peg

5. Biotin-[Acetyl Coenzyme A-Carboxylase] Ligase (BACCL), EC 6.2.1.11, 6.3.4.10, 6.3.4.11, 6.3.4.15, 6.3.4.9
   ATP + Biotin + H+ -> Biotinyl-5-AMP + Diphosphate  (cytoplasm)
   Genes: WP_024113952.1

6. biotin-[acetyl-CoA-carboxylase] ligase, irreversible (BACCLi), EC 6.2.1.11, 6.3.4.9, 6.3.4.10, 6.3.4.11, 6.3.4.15
   Biotinyl-5-AMP + Diphosphate -> ATP + Biotin + H+  (cytoplasm)
   Genes: WP_024113952.1

7. Holocarboxylase Synthestase (Biotin Protein Ligase) (BTNPL)
   Apocarboxylase (Lys residue) + Biotinyl-5-AMP -> AMP + Holocarboxylase (biotin covalent bound to Lys residue of apoC) + H+  (cytoplasm)
   Genes: WP_024113952.1

8. biotin-carboxyl-carrier-protein:carbon-dioxide ligase (ADP-forming) (BTNCLi)
   Holocarboxylase (biotin covalent bound to Lys residue of apoC) + ATP + Bicarbonate -> ADP + Carboxybiotin-carboxyl-carrier protein + H+ + phosphate  (cytoplasm)
   Genes: H047_RS0105925 and unknown gene and H047_RS0105930 and unknown gene

9. Biotin sulfoxide reductase (BSORx), EC 1.-.-.-
   d-biotin d-sulfoxide + H+ + NADH -> Biotin + H2O + NAD+  (cytoplasm)
   Genes: WP_024112558.1 or H047_RS0105740

10. Biotin sulfoxide reductase (BSORy), EC 1.-.-.-
   d-biotin d-sulfoxide + H+ + NADPH -> Biotin + H2O + NADP+  (cytoplasm)
   Genes: H047_RS0105740 or WP_024112558.1

11. Malonyl-CoA methyltransferase BioC (MALCOAMT), EC 2.1.1.197
   S-Adenosyl-L-methionine + Malonyl-CoA -> S-Adenosyl-L-homocysteine + Malonyl-CoA methyl ester  (cytoplasm)
   Genes: 1282880.3.271_2.peg